Vitamins and Cofactor Biosynthesis in Emergencia timonensis SN18
Subsystem of EMBL GEMs Emergencia timonensis SN18, a genome-scale metabolic model of Emergencia timonensis SN18. It holds 6 reactions and 4 genes.
The model file names no subsystems; reactions are grouped by the subsystem or pathway that their identifiers have in BiGG, VMH, KEGG or MetaCyc, so a group may be only a fragment of its pathway.

1. Acyl Carrier Protein Synthase (ACPS), EC 3.6.1.-
   CoA + H2O -> 2 H+ + Pantetheine 4'-phosphate + Adenosine 3',5'-bisphosphate  (cytosol)
   Genes: BN6539_RS20550

2. Hydroxymethylpyrimidine kinase (CTP) (HMPK2)
   4-Amino-5-hydroxymethyl-2-methylpyrimidine + CTP -> 4-Amino-2-methyl-5-phosphomethylpyrimidine + CDP + H+  (cytosol)
   Genes: WP_067534791.1

3. Hydroxymethylpyrimidine kinase (UTP) (HMPK3)
   4-Amino-5-hydroxymethyl-2-methylpyrimidine + UTP -> 4-Amino-2-methyl-5-phosphomethylpyrimidine + H+ + UDP  (cytosol)
   Genes: WP_067534791.1

4. Hydroxymethylpyrimidine kinase (GTP) (HMPK4)
   4-Amino-5-hydroxymethyl-2-methylpyrimidine + GTP -> 4-Amino-2-methyl-5-phosphomethylpyrimidine + GDP + H+  (cytosol)
   Genes: WP_067534791.1

5. 2C-methyl-D-erythritol 2,4 cyclodiphosphate dehydratase (MECDPDH4)
   2-C-methyl-D-erythritol 2,4-cyclodiphosphate + H+ + Ferredoxin (reduced form 4:2) -> 1-hydroxy-2-methyl-2-(E)-butenyl 4-diphosphate + H2O + Ferredoxin (oxidized form 4:2)  (cytosol)
   Genes: ispG

6. Phosphopantothenate-cysteine ligase (PPNCL), EC 6.3.2.5
   D-4'-Phosphopantothenate + CTP + L-Cysteine -> N-((R)-4-Phosphopantothenoyl)-L-cysteine + CDP + H+ + Phosphate  (cytosol)
   Genes: coaBC